Pseudomonas_aeruginosa_RSW8_SEED_model (liaochen1988/Source_code_for_Pseudomonas_Metabolomics_Paper): Reactions with no subsystem (part 1 of 3)
Organism: Pseudomonas aeruginosa
424 reactions and 319 genes.

1. N-Acyl-L-aspartate amidohydrolase (rxn00390_c0), EC 3.5.1.15
   H2O + N-Acyl-L-aspartate <-> L-Aspartate + Carboxylic acid  (cytosol_0)
   Genes: fig|287.6647.peg.5836

2. aminopeptidase (rxn12637_c0), EC 3.4.13.18
   H2O + gly-asp-L <-> Glycine + L-Aspartate  (cytosol_0)
   Genes: (fig|287.6647.peg.1771 or fig|287.6647.peg.1426 or fig|287.6647.peg.2566) or fig|287.6647.peg.1219 or fig|287.6647.peg.2017

3. Gly-Phe aminopeptidase (rxn12846_c0), EC 3.4.11.2
   H2O + Gly-Phe <-> Glycine + L-Phenylalanine  (cytosol_0)
   Genes: (fig|287.6647.peg.1771 or fig|287.6647.peg.2566 or fig|287.6647.peg.1426) or fig|287.6647.peg.1219 or fig|287.6647.peg.2017

4. aminopeptidase (rxn12641_c0), EC 3.4.13.18
   H2O + L-alanylglycine <-> Glycine + L-Alanine  (cytosol_0)
   Genes: (fig|287.6647.peg.1426 or fig|287.6647.peg.2566 or fig|287.6647.peg.1771) or fig|287.6647.peg.1219 or fig|287.6647.peg.2017

5. Gly-Try aminopeptidase (rxn12847_c0), EC 3.4.11.2
   H2O + Gly-Tyr <-> Glycine + L-Tyrosine  (cytosol_0)
   Genes: (fig|287.6647.peg.2566 or fig|287.6647.peg.1426 or fig|287.6647.peg.1771) or fig|287.6647.peg.1219 or fig|287.6647.peg.2017

6. aminopeptidase (rxn12646_c0), EC 3.4.13.18
   H2O + Gly-Gln <-> Glycine + L-Glutamine  (cytosol_0)
   Genes: (fig|287.6647.peg.1426 or fig|287.6647.peg.2566 or fig|287.6647.peg.1771) or fig|287.6647.peg.1219 or fig|287.6647.peg.2017

7. Gly-Cys aminopeptidase (rxn12844_c0), EC 3.4.11.2
   H2O + Gly-Cys <-> Glycine + L-Cysteine  (cytosol_0)
   Genes: (fig|287.6647.peg.1426 or fig|287.6647.peg.2566 or fig|287.6647.peg.1771) or fig|287.6647.peg.1219 or fig|287.6647.peg.2017

8. methionyl aminopeptidase (rxn12634_c0)
   H2O + gly-glu-L <-> L-Glutamate + Glycine  (cytosol_0)
   Genes: (fig|287.6647.peg.1771 or fig|287.6647.peg.1426 or fig|287.6647.peg.2566) or fig|287.6647.peg.1219 or fig|287.6647.peg.2017

9. 10-Formyltetrahydrofolate:L-glutamate ligase (ADP-forming) (rxn01210_c0), EC 6.3.2.12, 6.3.2.17
   ATP + L-Glutamate + 10-Formyltetrahydrofolate -> ADP + Phosphate + H+ + 10-Formyl-THF-L-glutamate  (cytosol_0)
   Genes: fig|287.6647.peg.1989 and fig|287.6647.peg.1989

10. methionyl aminopeptidase (rxn12640_c0)
   H2O + ala-L-glu-L <-> L-Glutamate + L-Alanine  (cytosol_0)
   Genes: (fig|287.6647.peg.1771 or fig|287.6647.peg.1426 or fig|287.6647.peg.2566) or fig|287.6647.peg.1219 or fig|287.6647.peg.2017

11. 4-Hydroxy-L-glutamate:2-oxoglutarate aminotransferase (rxn02339_c0), EC 2.6.1.23
   2-Oxoglutarate + 4-Hydroxy-L-glutamate <-> L-Glutamate + 4-Hydroxy-2-oxoglutarate  (cytosol_0)
   Genes: fig|287.6647.peg.3513 or fig|287.6647.peg.6471 or fig|287.6647.peg.5897 or fig|287.6647.peg.314 or fig|287.6647.peg.4902 or fig|287.6647.peg.857

12. gamma glutamyltranspeptidase family protein (rxn02792_c0), EC 2.3.2.2
   L-Glutamate + H+ + L-3-Cyanoalanine -> H2O + CO2 + gamma-Glutamyl-3-aminopropiononitrile  (cytosol_0)
   Genes: fig|287.6647.peg.422 or fig|287.6647.peg.180 or fig|287.6647.peg.4408

13. ATP:L-glutamate 1-phosphotransferase (rxn00181_c0), EC 2.7.2.13
   ATP + L-Glutamate + H+ <-> ADP + L-Glutamyl 1-phosphate  (cytosol_0)
   Genes: fig|287.6647.peg.624

14. GramNegativeBiomass auto biomass (biomass0)
   0.00309647 CoA + 0.00309647 Spermidine + 0.127801 L-Methionine + DNA replication + 0.00309647 Fe2+ + 0.184355 L-Proline + 0.00309647 Riboflavin + 0.285438 L-Lysine + 0.00309647 FAD + 0.200831 L-Asparagine + 0.010648 Diisoheptadecanoylphosphatidylethanolamine + Protein biosynthesis + 0.00309647 Tetrahydrofolate + 0.00309647 TPP + 0.010648 Diisoheptadecanoylphosphatidylglycerol + 0.00309647 Ca2+ + 0.010648 Isoheptadecanoylcardiolipin (B. subtilis) + 0.00309647 NAD + 0.010881 dATP + 35.5403 H2O + 0.135407 GTP + 0.00309647 Menaquinone 8 + 0.00309647 Calomide + 0.0841036 CTP + 0.00309647 Pyridoxal phosphate + 0.010648 Stearoylcardiolipin (B. subtilis) + 0.010648 Anteisoheptadecanoylcardiolipin (B. subtilis) + 0.200831 L-Aspartate + 0.00309647 Sulfate + 0.00309647 2-Demethylmenaquinone 8 + 0.00309647 fe3 + 0.0250106 core oligosaccharide lipid A + 0.219088 L-Glutamine + 0.154519 L-Phenylalanine + 0.0250106 Peptidoglycan polymer (n subunits) + 0.219088 L-Glutamate + 0.0792636 L-Histidine + 0.00309647 S-Adenosyl-L-methionine + 0.00309647 Mn2+ + 0.00309647 Mg + 0.211073 L-Threonine + 0.00309647 K+ + 0.010648 Dianteisoheptadecanoylphosphatidylethanolamine + 0.021155 dCTP + 0.00309647 Putrescine + 0.00309647 Co2+ + 0.241799 L-Isoleucine + 0.00309647 Cl- + 0.00309647 NADP + 0.00309647 Cu2+ + 0.00309647 Heme + 40.1102 ATP + 0.010648 Dianteisoheptadecanoylphosphatidylglycerol + 0.00309647 GSH + 0.00309647 Ubiquinone-8 + RNA transcription + 0.179456 L-Serine + 0.352233 L-Valine + 0.00309647 5-Methyltetrahydrofolate + 0.00309647 ACP + 0.0908319 UTP + 0.010648 phosphatidylethanolamine dioctadecanoyl + 0.375389 L-Leucine + 0.427934 L-Alanine + 0.00309647 Zn2+ + 0.021155 dGTP + 0.0472019 L-Tryptophan + 0.00309647 10-Formyltetrahydrofolate + 0.010881 TTP + 0.010648 Phosphatidylglycerol dioctadecanoyl + 0.0761465 L-Cysteine + 0.00309647 Siroheme + 0.0250106 Bactoprenyl diphosphate + 0.246697 L-Arginine + 0.120677 L-Tyrosine + 0.50987 Glycine -> 40 ADP + 39.9969 Phosphate + 0.00309647 apo-ACP + 0.00309647 Cobinamide + 0.0250106 Peptidoglycan polymer (n-1 subunits) + 0.00309647 Dimethylbenzimidazole + 40 H+ + Biomass + 0.48459 PPi  (cytosol_0)

15. Peptidoglycan subunit synthesis (rxn10199_c0)
   Undecaprenyl-diphospho-N-acetylmuramoyl--N-acetylglucosamine-L-ala-D-glu-meso-2-6-diaminopimeloyl-D-ala-D-ala + Peptidoglycan polymer (n-1 subunits) <-> Bactoprenyl diphosphate + Peptidoglycan polymer (n subunits)  (cytosol_0)
   Genes: fig|287.6647.peg.5609 or fig|287.6647.peg.5971

16. methionyl aminopeptidase (rxn12644_c0)
   H2O + ala-L-Thr-L <-> L-Alanine + L-Threonine  (cytosol_0)
   Genes: (fig|287.6647.peg.2566 or fig|287.6647.peg.1426 or fig|287.6647.peg.1771) or fig|287.6647.peg.1219 or fig|287.6647.peg.2017

17. aminopeptidase (rxn12639_c0), EC 3.4.13.18
   H2O + Ala-Gln <-> L-Alanine + L-Glutamine  (cytosol_0)
   Genes: (fig|287.6647.peg.1771 or fig|287.6647.peg.1426 or fig|287.6647.peg.2566) or fig|287.6647.peg.1219 or fig|287.6647.peg.2017

18. aminopeptidase (rxn12633_c0), EC 3.4.13.18
   H2O + ala-L-asp-L <-> L-Alanine + L-Aspartate  (cytosol_0)
   Genes: (fig|287.6647.peg.2566 or fig|287.6647.peg.1426 or fig|287.6647.peg.1771) or fig|287.6647.peg.1219 or fig|287.6647.peg.2017

19. aminopeptidase (rxn12642_c0), EC 3.4.13.18
   H2O + Ala-His <-> L-Alanine + L-Histidine  (cytosol_0)
   Genes: (fig|287.6647.peg.1771 or fig|287.6647.peg.2566 or fig|287.6647.peg.1426) or fig|287.6647.peg.1219 or fig|287.6647.peg.2017

20. methionyl aminopeptidase (rxn12636_c0)
   H2O + H+ + met-L-ala-L <-> L-Alanine + L-Methionine  (cytosol_0)
   Genes: (fig|287.6647.peg.2566 or fig|287.6647.peg.1426 or fig|287.6647.peg.1771) or fig|287.6647.peg.1219 or fig|287.6647.peg.2017

21. aminopeptidase (rxn12635_c0), EC 3.4.13.18
   H2O + Gly-Met <-> Glycine + L-Methionine  (cytosol_0)
   Genes: (fig|287.6647.peg.1771 or fig|287.6647.peg.2566 or fig|287.6647.peg.1426) or fig|287.6647.peg.1219 or fig|287.6647.peg.2017

22. Gly-Leu aminopeptidase (rxn12845_c0), EC 3.4.11.2
   H2O + Gly-Leu <-> Glycine + L-Leucine  (cytosol_0)
   Genes: (fig|287.6647.peg.2566 or fig|287.6647.peg.1426 or fig|287.6647.peg.1771) or fig|287.6647.peg.1219 or fig|287.6647.peg.2017

23. Glycodeoxycholate amidohydrolase (rxn03094_c0), EC 3.5.1.24
   H2O + Glycodeoxycholate <-> Glycine + Deoxycholate  (cytosol_0)
   Genes: fig|287.6647.peg.5866 or fig|287.6647.peg.6584 or fig|287.6647.peg.6529 or fig|287.6647.peg.4968

24. methionyl aminopeptidase (rxn12645_c0)
   H2O + gly-asn-L <-> Glycine + L-Asparagine  (cytosol_0)
   Genes: (fig|287.6647.peg.1771 or fig|287.6647.peg.1426 or fig|287.6647.peg.2566) or fig|287.6647.peg.1219 or fig|287.6647.peg.2017

25. Taurodeoxycholate amidohydrolase (rxn03095_c0), EC 3.5.1.24
   H2O + Taurodeoxycholate <-> Taurine + Deoxycholate  (cytosol_0)
   Genes: fig|287.6647.peg.4968 or fig|287.6647.peg.5866 or fig|287.6647.peg.6529 or fig|287.6647.peg.6584

26. N(alpha)-Benzyloxycarbonyl-L-leucine urethanehydrolase (rxn01854_c0), EC 3.5.1.64
   H2O + H+ + N(alpha)-Benzyloxycarbonyl-L-leucine <-> CO2 + L-Leucine + Phenylcarbinol  (cytosol_0)
   Genes: fig|287.6647.peg.6018

27. L-Histidinol:NAD+ oxidoreductase (rxn00859_c0), EC 1.1.1.23
   H2O + 2 NAD + L-Histidinol <-> 2 NADH + 3 H+ + L-Histidine  (cytosol_0)
   Genes: fig|287.6647.peg.5326

28. L-Glutamine:D-glutamyl-peptide 5-glutamyltransferase (rxn11585_c0), EC 2.3.2.1
   L-Glutamine + D-Glutamyl-peptide <-> NH3 + 5-L-Glutamyl-D-glutamyl-peptide  (cytosol_0)
   Genes: fig|287.6647.peg.2284

29. thiazole phosphate synthesis (rxn09310_c0)
   ATP + L-Tyrosine + L-Cysteine + 1-deoxy-D-xylulose5-phosphate -> H2O + CO2 + PPi + AMP + L-Alanine + 2 H+ + 4-Methyl-5--2-phosphoethyl-thiazole + 4-Hydroxy-benzylalcohol  (cytosol_0)
   Genes: unknown genes and fig|287.6647.peg.442 and (fig|287.6647.peg.3551 or fig|287.6647.peg.2196)

30. L phenylalanine tetrahydrobiopterin oxygen oxidoreductase4 hydroxylating (rxn04989_c0), EC 1.14.16.1
   O2 + L-Phenylalanine + Tetrahydrobiopterin -> L-Tyrosine + 4a-Hydroxytetrahydrobiopterin  (cytosol_0)
   Genes: fig|287.6647.peg.4900

31. 4a-hydroxytetrahydrobiopterin hydro-lyase (rxn03236_c0), EC 4.2.1.96
   4a-Hydroxytetrahydrobiopterin <-> H2O + Dihydrobiopterin  (cytosol_0)
   Genes: fig|287.6647.peg.4901

32. Acyl-CoA hydrolase (rxn05824_c0), EC 3.1.2.18, 3.1.2.19, 3.1.2.20
   H2O + Acyl-CoA <-> CoA + Carboxylic acid + 2 H+  (cytosol_0)
   Genes: fig|287.6647.peg.2649 or fig|287.6647.peg.1339 or fig|287.6647.peg.6565

33. rxn07056 (rxn07056_c0), EC 3.5.1.1, 3.5.1.12, 3.5.1.19
   H2O + Amide <-> NH3 + Carboxylic acid  (cytosol_0)
   Genes: fig|287.6647.peg.1486 or fig|287.6647.peg.339

34. Methylenediurea aminohydrolase (rxn03505_c0), EC 3.5.3.21
   2 H2O + 2 H+ + Methylenediurea <-> CO2 + 2 NH3 + N-(Hydroxymethyl)urea  (cytosol_0)
   Genes: fig|287.6647.peg.4227

35. N-(Aminomethyl)urea aminohydrolase (rxn03508_c0), EC 3.5.3.21
   H2O + N-(Aminomethyl)urea <-> NH3 + N-(Hydroxymethyl)urea  (cytosol_0)
   Genes: fig|287.6647.peg.4227

36. FACOAL160(ISO) (rxn05250_c0), EC 6.2.1.3
   ATP + CoA + fa6 -> PPi + AMP + fa6coa  (cytosol_0)
   Genes: fig|287.6647.peg.1799 or fig|287.6647.peg.4118 or fig|287.6647.peg.1187 or fig|287.6647.peg.1800

37. isohexadecanoyl-1-acylglycerol-3-phosphate O-acyltransferase (rxn10219_c0), EC 2.3.1.51
   fa6coa + 1-isohexadecanoyl-sn-glycerol 3-phosphate -> CoA + H+ + 1,2-diisohexadecanoyl-sn-glycerol 3-phosphate  (cytosol_0)
   Genes: fig|287.6647.peg.419

38. isohexadecanoyl-phosphatidate cytidylyltransferase (rxn10225_c0), EC 2.7.7.41
   CTP + 1,2-diisohexadecanoyl-sn-glycerol 3-phosphate <-> PPi + H+ + CDP-1,2-diisohexadecanoylglycerol  (cytosol_0)
   Genes: fig|287.6647.peg.1432 or fig|287.6647.peg.2997

39. isohexadecanoyl-CDPdiacylglycerol-serine O-phosphatidyltransferase (rxn10231_c0), EC 2.7.8.8
   L-Serine + CDP-1,2-diisohexadecanoylglycerol -> CMP + 2 H+ + Diisohexadecanoylphosphatidylserine  (cytosol_0)
   Genes: fig|287.6647.peg.5601

40. isohexadecanoyl-phosphatidylserine decarboxylase (rxn10237_c0), EC 4.1.1.65
   2 H+ + Diisohexadecanoylphosphatidylserine <-> CO2 + Diisohexadecanoylphosphatidylethanolamine  (cytosol_0)
   Genes: fig|287.6647.peg.5876

41. isohexadecanoyl-CDPdiacylglycerol:sn-glycerol-3-phosphate 3-phosphatidyltransferase (rxn10264_c0), EC 2.7.8.5
   Glycerol-3-phosphate + CDP-1,2-diisohexadecanoylglycerol <-> CMP + Diisohexadecanoylphosphatidylglycerophosphate  (cytosol_0)
   Genes: fig|287.6647.peg.2781

42. isohexadecanoyl-Phosphatidylglycerophosphate phosphohydrolase (rxn10270_c0), EC 3.1.3.27
   H2O + Diisohexadecanoylphosphatidylglycerophosphate -> Phosphate + H+ + Diisohexadecanoylphosphatidylglycerol  (cytosol_0)
   Genes: fig|287.6647.peg.985

43. isohexadecanoyl-Diacylglycerol kinase (rxn10258_c0), EC 2.7.1.107
   ATP + 1,2-Diisohexadecanoyl-sn-glycerol <-> ADP + 1,2-diisohexadecanoyl-sn-glycerol 3-phosphate  (cytosol_0)
   Genes: fig|287.6647.peg.1481

44. isohexadecanoyl-glycerol-3-phosphate O-acyltransferase (rxn10210_c0), EC 2.3.1.15
   Glycerol-3-phosphate + fa6coa -> CoA + 1-isohexadecanoyl-sn-glycerol 3-phosphate  (cytosol_0)
   Genes: fig|287.6647.peg.1410

45. 14-methyl-pentadecanoyl-ACP:[acyl-carrier-protein] transferase (rxn05456_c0), EC 2.3.1.0
   CoA + 2 H+ + 14-methyl-pentadecanoyl-ACP <-> fa6coa + ACP  (cytosol_0)
   Genes: fig|287.6647.peg.235 or fig|287.6647.peg.2185

46. Acyl carrier protein acetyltransferase (rxn05457_c0)
   CoA + Myristoyl-ACP <-> Myristoyl-CoA + ACP  (cytosol_0)
   Genes: fig|287.6647.peg.2185 or fig|287.6647.peg.235

47. myristoyl-glycerol-3-phosphate O-acyltransferase (rxn10203_c0), EC 2.3.1.15
   Glycerol-3-phosphate + Myristoyl-CoA -> CoA + 1-tetradecanoyl-sn-glycerol 3-phosphate  (cytosol_0)
   Genes: fig|287.6647.peg.1410

48. 1-tetradecanoyl-sn-glycerol 3-phosphate O-acyltransferase (n-C14:0) (rxn08084_c0), EC 2.3.1.51
   H+ + Myristoyl-ACP + 1-tetradecanoyl-sn-glycerol 3-phosphate -> ACP + 1,2-ditetradecanoyl-sn-glycerol 3-phosphate  (cytosol_0)
   Genes: fig|287.6647.peg.419

49. stearyl-ACP:[acyl-carrier-protein] transferase (rxn05459_c0), EC 2.3.1.3
   CoA + H+ + Octodecanoyl-ACP <-> strcoa + ACP  (cytosol_0)
   Genes: fig|287.6647.peg.2185 or fig|287.6647.peg.235

50. stearoyl-1-acylglycerol-3-phosphate O-acyltransferase (rxn10213_c0), EC 2.3.1.51
   H+ + strcoa + 1-octadecanoyl-sn-glycerol 3-phosphate -> CoA + 1,2-dioctadecanoyl-sn-glycerol 3-phosphate  (cytosol_0)
   Genes: fig|287.6647.peg.419

51. CDP-diacylglycerol synthetase (n-C18:0) (rxn08311_c0), EC 2.7.7.41
   CTP + 1,2-dioctadecanoyl-sn-glycerol 3-phosphate <-> PPi + H+ + CDP-1,2-dioctadecanoylglycerol  (cytosol_0)
   Genes: fig|287.6647.peg.1432 or fig|287.6647.peg.2997

52. Phosphatidylserine syntase (n-C18:0) (rxn09210_c0), EC 2.7.8.8
   L-Serine + CDP-1,2-dioctadecanoylglycerol -> CMP + 2 H+ + phosphatidylserine dioctadecanoyl  (cytosol_0)
   Genes: fig|287.6647.peg.5601

53. Phosphatidylserine decarboxylase (n-C18:0) (rxn09202_c0), EC 4.1.1.65
   2 H+ + phosphatidylserine dioctadecanoyl <-> CO2 + phosphatidylethanolamine dioctadecanoyl  (cytosol_0)
   Genes: fig|287.6647.peg.5876

54. Phosphatidylglycerol synthase (n-C18:0) (rxn09113_c0), EC 2.7.8.5
   Glycerol-3-phosphate + CDP-1,2-dioctadecanoylglycerol <-> CMP + Phosphatidylglycerophosphate dioctadecanoyl  (cytosol_0)
   Genes: fig|287.6647.peg.2781

55. phosphatidylglycerol phosphate phosphatase (n-C18:0) (rxn09106_c0), EC 3.1.3.27
   H2O + Phosphatidylglycerophosphate dioctadecanoyl -> Phosphate + H+ + Phosphatidylglycerol dioctadecanoyl  (cytosol_0)
   Genes: fig|287.6647.peg.985

56. stearoyl-cardiolipin synthase (rxn10336_c0)
   2 Phosphatidylglycerol dioctadecanoyl -> Glycerol + Stearoylcardiolipin (B. subtilis)  (cytosol_0)
   Genes: unknown gene

57. diacylglycerol kinase (n-C18:0) (rxn08299_c0), EC 2.7.1.107
   ATP + 1,2-Diacyl-sn-glycerol dioctadecanoyl <-> ADP + 1,2-dioctadecanoyl-sn-glycerol 3-phosphate  (cytosol_0)
   Genes: fig|287.6647.peg.1481

58. 13-methyl-tetra-decanoyl-ACP:[acyl-carrier-protein] transferase (rxn05453_c0), EC 2.3.1.0
   CoA + 2 H+ + 13-methyl-tetra-decanoyl-ACP <-> fa3coa + ACP  (cytosol_0)
   Genes: fig|287.6647.peg.235 or fig|287.6647.peg.2185

59. isopentadecanoyl-glycerol-3-phosphate O-acyltransferase (rxn10208_c0), EC 2.3.1.15
   Glycerol-3-phosphate + fa3coa -> CoA + 1-isopentadecanoyl-sn-glycerol 3-phosphate  (cytosol_0)
   Genes: fig|287.6647.peg.1410

60. isopentadecanoyl-1-acylglycerol-3-phosphate O-acyltransferase (rxn10217_c0), EC 2.3.1.51
   fa3coa + 1-isopentadecanoyl-sn-glycerol 3-phosphate -> CoA + H+ + 1,2-diisopentadecanoyl-sn-glycerol 3-phosphate  (cytosol_0)
   Genes: fig|287.6647.peg.419

61. isopentadecanoyl-Diacylglycerol kinase (rxn10256_c0), EC 2.7.1.107
   ATP + 1,2-Diisopentadecanoyl-sn-glycerol <-> ADP + 1,2-diisopentadecanoyl-sn-glycerol 3-phosphate  (cytosol_0)
   Genes: fig|287.6647.peg.1481

62. isopentadecanoyl-phosphatidate cytidylyltransferase (rxn10223_c0), EC 2.7.7.41
   CTP + 1,2-diisopentadecanoyl-sn-glycerol 3-phosphate <-> PPi + H+ + CDP-1,2-diisopentadecanoylglycerol  (cytosol_0)
   Genes: fig|287.6647.peg.2997 or fig|287.6647.peg.1432

63. isopentadecanoyl-CDPdiacylglycerol:sn-glycerol-3-phosphate 3-phosphatidyltransferase (rxn10262_c0), EC 2.7.8.5
   Glycerol-3-phosphate + CDP-1,2-diisopentadecanoylglycerol <-> CMP + Diisopentadecanoylphosphatidylglycerophosphate  (cytosol_0)
   Genes: fig|287.6647.peg.2781

64. isopentadecanoyl-Phosphatidylglycerophosphate phosphohydrolase (rxn10268_c0), EC 3.1.3.27
   H2O + Diisopentadecanoylphosphatidylglycerophosphate -> Phosphate + H+ + Diisopentadecanoylphosphatidylglycerol  (cytosol_0)
   Genes: fig|287.6647.peg.985

65. isopentadecanoyl-CDPdiacylglycerol-serine O-phosphatidyltransferase (rxn10229_c0), EC 2.7.8.8
   L-Serine + CDP-1,2-diisopentadecanoylglycerol -> CMP + 2 H+ + Diisopentadecanoylphosphatidylserine  (cytosol_0)
   Genes: fig|287.6647.peg.5601

66. isopentadecanoyl-phosphatidylserine decarboxylase (rxn10235_c0), EC 4.1.1.65
   2 H+ + Diisopentadecanoylphosphatidylserine <-> CO2 + Diisopentadecanoylphosphatidylethanolamine  (cytosol_0)
   Genes: fig|287.6647.peg.5876

67. 2-methylbutanoyl-CoA:[acyl-carrier-protein] transferase (rxn05358_c0), EC 2.3.1.0
   2-Methylbutyryl-CoA + ACP <-> CoA + H+ + 2-methylbutyryl-ACP  (cytosol_0)
   Genes: fig|287.6647.peg.2185 or fig|287.6647.peg.235

68. 4-methyl-3-oxo-hexanoyl-ACP:malonyl-[acyl-carrier-protein] C-acyltransferase (decarboxylating) (rxn05359_c0), EC 2.3.1.0
   Malonyl-acyl-carrierprotein- + 2-methylbutyryl-ACP -> CO2 + ACP + 4-methyl-3-oxo-hexanoyl-ACP  (cytosol_0)
   Genes: (fig|287.6647.peg.2189 or fig|287.6647.peg.4372) and fig|287.6647.peg.1761

69. 2-methylpropionyl-CoA:[acyl-carrier-protein] transferase (rxn05408_c0), EC 2.3.1.0
   Isobutyryl-CoA + ACP <-> CoA + H+ + isobutyryl-ACP  (cytosol_0)
   Genes: fig|287.6647.peg.2185 or fig|287.6647.peg.235

70. 2-methylpropionyl-ACP:malonyl-[acyl-carrier-protein] C-acyltransferase (decarboxylating) (rxn05409_c0), EC 2.3.1.0
   Malonyl-acyl-carrierprotein- + isobutyryl-ACP -> CO2 + ACP + 4-methyl-3-oxo-pentanoyl-ACP  (cytosol_0)
   Genes: fig|287.6647.peg.1761 and (fig|287.6647.peg.2189 or fig|287.6647.peg.4372)

71. 14-methyl-hexa-decanoyl-ACP:[acyl-carrier-protein] transferase (rxn05452_c0), EC 2.3.1.0
   CoA + 2 H+ + 14-methyl-hexa-decanoyl-ACP <-> fa12coa + ACP  (cytosol_0)
   Genes: fig|287.6647.peg.235 or fig|287.6647.peg.2185

72. anteisoheptadecanoyl-1-acylglycerol-3-phosphate O-acyltransferase (rxn10215_c0), EC 2.3.1.51
   fa12coa + 1-anteisoheptadecanoyl-sn-glycerol 3-phosphate -> CoA + H+ + 1,2-dianteisoheptadecanoyl-sn-glycerol 3-phosphate  (cytosol_0)
   Genes: fig|287.6647.peg.419

73. anteisoheptadecanoyl-Diacylglycerol kinase (rxn10254_c0), EC 2.7.1.107
   ATP + 1,2-Dianteisoheptadecanoyl-sn-glycerol <-> ADP + 1,2-dianteisoheptadecanoyl-sn-glycerol 3-phosphate  (cytosol_0)
   Genes: fig|287.6647.peg.1481

74. anteisoheptadecanoyl-phosphatidate cytidylyltransferase (rxn10221_c0), EC 2.7.7.41
   CTP + 1,2-dianteisoheptadecanoyl-sn-glycerol 3-phosphate <-> PPi + H+ + CDP-1,2-dianteisoheptadecanoylglycerol  (cytosol_0)
   Genes: fig|287.6647.peg.2997 or fig|287.6647.peg.1432

75. anteisoheptadecanoyl-CDPdiacylglycerol-serine O-phosphatidyltransferase (rxn10227_c0), EC 2.7.8.8
   L-Serine + CDP-1,2-dianteisoheptadecanoylglycerol -> CMP + 2 H+ + Dianteisoheptadecanoylphosphatidylserine  (cytosol_0)
   Genes: fig|287.6647.peg.5601

76. anteisoheptadecanoyl-phosphatidylserine decarboxylase (rxn10233_c0), EC 4.1.1.65
   2 H+ + Dianteisoheptadecanoylphosphatidylserine <-> CO2 + Dianteisoheptadecanoylphosphatidylethanolamine  (cytosol_0)
   Genes: fig|287.6647.peg.5876

77. anteisoheptadecanoyl-CDPdiacylglycerol:sn-glycerol-3-phosphate 3-phosphatidyltransferase (rxn10260_c0), EC 2.7.8.5
   Glycerol-3-phosphate + CDP-1,2-dianteisoheptadecanoylglycerol <-> CMP + Dianteisoheptadecanoylphosphatidylglycerophosphate  (cytosol_0)
   Genes: fig|287.6647.peg.2781

78. anteisoheptadecanoyl-Phosphatidylglycerophosphate phosphohydrolase (rxn10266_c0), EC 3.1.3.27
   H2O + Dianteisoheptadecanoylphosphatidylglycerophosphate -> Phosphate + H+ + Dianteisoheptadecanoylphosphatidylglycerol  (cytosol_0)
   Genes: fig|287.6647.peg.985

79. anteisoheptadecanoyl-cardiolipin synthase (rxn10338_c0)
   2 Dianteisoheptadecanoylphosphatidylglycerol -> Anteisoheptadecanoylcardiolipin (B. subtilis) + Glycerol  (cytosol_0)
   Genes: unknown gene

80. anteisoheptadecanoyl-glycerol-3-phosphate O-acyltransferase (rxn10206_c0), EC 2.3.1.15
   Glycerol-3-phosphate + fa12coa -> CoA + 1-anteisoheptadecanoyl-sn-glycerol 3-phosphate  (cytosol_0)
   Genes: fig|287.6647.peg.1410

81. 12-methyl-tetra-decanoyl-ACP:[acyl-carrier-protein] transferase (rxn05451_c0), EC 2.3.1.0
   CoA + 2 H+ + 12-methyl-tetra-decanoyl-ACP <-> fa4coa + ACP  (cytosol_0)
   Genes: fig|287.6647.peg.235 or fig|287.6647.peg.2185

82. anteisopentadecanoyl-glycerol-3-phosphate O-acyltransferase (rxn10209_c0), EC 2.3.1.15
   Glycerol-3-phosphate + fa4coa -> CoA + 1-anteisopentadecanoyl-sn-glycerol 3-phosphate  (cytosol_0)
   Genes: fig|287.6647.peg.1410

83. anteisopentadecanoyl-1-acylglycerol-3-phosphate O-acyltransferase (rxn10218_c0), EC 2.3.1.51
   fa4coa + 1-anteisopentadecanoyl-sn-glycerol 3-phosphate -> CoA + H+ + 1,2-dianteisopentadecanoyl-sn-glycerol 3-phosphate  (cytosol_0)
   Genes: fig|287.6647.peg.419

84. anteisopentadecanoyl-phosphatidate cytidylyltransferase (rxn10224_c0), EC 2.7.7.41
   CTP + 1,2-dianteisopentadecanoyl-sn-glycerol 3-phosphate <-> PPi + H+ + CDP-1,2-dianteisopentadecanoylglycerol  (cytosol_0)
   Genes: fig|287.6647.peg.1432 or fig|287.6647.peg.2997

85. anteisopentadecanoyl-CDPdiacylglycerol-serine O-phosphatidyltransferase (rxn10230_c0), EC 2.7.8.8
   L-Serine + CDP-1,2-dianteisopentadecanoylglycerol -> CMP + 2 H+ + Dianteisopentadecanoylphosphatidylserine  (cytosol_0)
   Genes: fig|287.6647.peg.5601

86. anteisopentadecanoyl-phosphatidylserine decarboxylase (rxn10236_c0), EC 4.1.1.65
   2 H+ + Dianteisopentadecanoylphosphatidylserine <-> CO2 + Dianteisopentadecanoylphosphatidylethanolamine  (cytosol_0)
   Genes: fig|287.6647.peg.5876

87. anteisopentadecanoyl-CDPdiacylglycerol:sn-glycerol-3-phosphate 3-phosphatidyltransferase (rxn10263_c0), EC 2.7.8.5
   Glycerol-3-phosphate + CDP-1,2-dianteisopentadecanoylglycerol <-> CMP + Dianteisopentadecanoylphosphatidylglycerophosphate  (cytosol_0)
   Genes: fig|287.6647.peg.2781

88. anteisopentadecanoyl-Phosphatidylglycerophosphate phosphohydrolase (rxn10269_c0), EC 3.1.3.27
   H2O + Dianteisopentadecanoylphosphatidylglycerophosphate -> Phosphate + H+ + Dianteisopentadecanoylphosphatidylglycerol  (cytosol_0)
   Genes: fig|287.6647.peg.985

89. anteisopentadecanoyl-Diacylglycerol kinase (rxn10257_c0), EC 2.7.1.107
   ATP + 1,2-Dianteisopentadecanoyl-sn-glycerol <-> ADP + 1,2-dianteisopentadecanoyl-sn-glycerol 3-phosphate  (cytosol_0)
   Genes: fig|287.6647.peg.1481

90. 12-methyl-tridecanoyl-ACP:[acyl-carrier-protein] transferase (rxn05455_c0), EC 2.3.1.0
   CoA + 2 H+ + 12-methyl-tridecanoyl-ACP <-> fa1coa + ACP  (cytosol_0)
   Genes: fig|287.6647.peg.235 or fig|287.6647.peg.2185

91. isotetradecanoyl-1-acylglycerol-3-phosphate O-acyltransferase (rxn10216_c0), EC 2.3.1.51
   fa1coa + 1-isotetradecanoyl-sn-glycerol 3-phosphate -> CoA + H+ + 1,2-diisotetradecanoyl-sn-glycerol 3-phosphate  (cytosol_0)
   Genes: fig|287.6647.peg.419

92. isotetradecanoyl-phosphatidate cytidylyltransferase (rxn10222_c0), EC 2.7.7.41
   CTP + 1,2-diisotetradecanoyl-sn-glycerol 3-phosphate <-> PPi + H+ + CDP-1,2-diisotetradecanoylglycerol  (cytosol_0)
   Genes: fig|287.6647.peg.1432 or fig|287.6647.peg.2997

93. isotetradecanoyl-CDPdiacylglycerol-serine O-phosphatidyltransferase (rxn10228_c0), EC 2.7.8.8
   L-Serine + CDP-1,2-diisotetradecanoylglycerol -> CMP + 2 H+ + Diisotetradecanoylphosphatidylserine  (cytosol_0)
   Genes: fig|287.6647.peg.5601

94. isotetradecanoyl-phosphatidylserine decarboxylase (rxn10234_c0), EC 4.1.1.65
   2 H+ + Diisotetradecanoylphosphatidylserine <-> CO2 + Diisotetradecanoylphosphatidylethanolamine  (cytosol_0)
   Genes: fig|287.6647.peg.5876

95. isotetradecanoyl-CDPdiacylglycerol:sn-glycerol-3-phosphate 3-phosphatidyltransferase (rxn10261_c0), EC 2.7.8.5
   Glycerol-3-phosphate + CDP-1,2-diisotetradecanoylglycerol <-> CMP + Diisotetradecanoylphosphatidylglycerophosphate  (cytosol_0)
   Genes: fig|287.6647.peg.2781

96. isotetradecanoyl-Phosphatidylglycerophosphate phosphohydrolase (rxn10267_c0), EC 3.1.3.27
   H2O + Diisotetradecanoylphosphatidylglycerophosphate -> Phosphate + H+ + Diisotetradecanoylphosphatidylglycerol  (cytosol_0)
   Genes: fig|287.6647.peg.985

97. isotetradecanoyl-Diacylglycerol kinase (rxn10255_c0), EC 2.7.1.107
   ATP + 1,2-Diisotetradecanoyl-sn-glycerol <-> ADP + 1,2-diisotetradecanoyl-sn-glycerol 3-phosphate  (cytosol_0)
   Genes: fig|287.6647.peg.1481

98. isotetradecanoyl-glycerol-3-phosphate O-acyltransferase (rxn10207_c0), EC 2.3.1.15
   Glycerol-3-phosphate + fa1coa -> CoA + 1-isotetradecanoyl-sn-glycerol 3-phosphate  (cytosol_0)
   Genes: fig|287.6647.peg.1410

99. 15-methyl-hexa-decanoyl-ACP:[acyl-carrier-protein] transferase (rxn05454_c0), EC 2.3.1.0
   CoA + 2 H+ + 15-methyl-hexa-decanoyl-ACP <-> fa11coa + ACP  (cytosol_0)
   Genes: fig|287.6647.peg.2185 or fig|287.6647.peg.235

100. isoheptadecanoyl-glycerol-3-phosphate O-acyltransferase (rxn10205_c0), EC 2.3.1.15
   Glycerol-3-phosphate + fa11coa -> CoA + 1-isoheptadecanoyl-sn-glycerol 3-phosphate  (cytosol_0)
   Genes: fig|287.6647.peg.1410

101. isoheptadecanoyl-1-acylglycerol-3-phosphate O-acyltransferase (rxn10214_c0), EC 2.3.1.51
   fa11coa + 1-isoheptadecanoyl-sn-glycerol 3-phosphate -> CoA + H+ + 1,2-diisoheptadecanoyl-sn-glycerol 3-phosphate  (cytosol_0)
   Genes: fig|287.6647.peg.419

102. isoheptadecanoyl-Diacylglycerol kinase (rxn10253_c0), EC 2.7.1.107
   ATP + 1,2-Diisoheptadecanoyl-sn-glycerol <-> ADP + 1,2-diisoheptadecanoyl-sn-glycerol 3-phosphate  (cytosol_0)
   Genes: fig|287.6647.peg.1481

103. isoheptadecanoyl-phosphatidate cytidylyltransferase (rxn10220_c0), EC 2.7.7.41
   CTP + 1,2-diisoheptadecanoyl-sn-glycerol 3-phosphate <-> PPi + H+ + CDP-1,2-diisoheptadecanoylglycerol  (cytosol_0)
   Genes: fig|287.6647.peg.2997 or fig|287.6647.peg.1432

104. isoheptadecanoyl-CDPdiacylglycerol-serine O-phosphatidyltransferase (rxn10226_c0), EC 2.7.8.8
   L-Serine + CDP-1,2-diisoheptadecanoylglycerol -> CMP + 2 H+ + Diisoheptadecanoylphosphatidylserine  (cytosol_0)
   Genes: fig|287.6647.peg.5601

105. isoheptadecanoyl-phosphatidylserine decarboxylase (rxn10232_c0), EC 4.1.1.65
   2 H+ + Diisoheptadecanoylphosphatidylserine <-> CO2 + Diisoheptadecanoylphosphatidylethanolamine  (cytosol_0)
   Genes: fig|287.6647.peg.5876

106. isoheptadecanoyl-CDPdiacylglycerol:sn-glycerol-3-phosphate 3-phosphatidyltransferase (rxn10259_c0), EC 2.7.8.5
   Glycerol-3-phosphate + CDP-1,2-diisoheptadecanoylglycerol <-> CMP + Diisoheptadecanoylphosphatidylglycerophosphate  (cytosol_0)
   Genes: fig|287.6647.peg.2781

107. isoheptadecanoyl-Phosphatidylglycerophosphate phosphohydrolase (rxn10265_c0), EC 3.1.3.27
   H2O + Diisoheptadecanoylphosphatidylglycerophosphate -> Phosphate + H+ + Diisoheptadecanoylphosphatidylglycerol  (cytosol_0)
   Genes: fig|287.6647.peg.985

108. isoheptadecanoyl-cardiolipin synthase (rxn10337_c0)
   2 Diisoheptadecanoylphosphatidylglycerol -> Isoheptadecanoylcardiolipin (B. subtilis) + Glycerol  (cytosol_0)
   Genes: unknown gene

109. 3-methylbutanoyl-CoA:[acyl-carrier-protein] transferase (rxn05383_c0), EC 2.3.1.0
   Isovaleryl-CoA + ACP <-> CoA + H+ + isovaleryl-ACP  (cytosol_0)
   Genes: fig|287.6647.peg.2185 or fig|287.6647.peg.235

110. 3-methylbutanoyl-ACP:malonyl-[acyl-carrier-protein] C-acyltransferase (decarboxylating) (rxn05384_c0), EC 2.3.1.0
   Malonyl-acyl-carrierprotein- + isovaleryl-ACP -> CO2 + ACP + 5-methyl-3-oxo-hexanoyl-ACP  (cytosol_0)
   Genes: fig|287.6647.peg.1761 and (fig|287.6647.peg.4372 or fig|287.6647.peg.2189)

111. fatty-acyl-ACP synthase (n-C14:0ACP), mitochondrial (rxn09436_c0)
   ACP + CO2 + Myristoyl-ACP + 2 NADP + H2O -> 2 NADPH + 2 H+ + Dodecanoyl-ACP + Malonyl-acyl-carrierprotein-  (cytosol_0)
   Genes: unknown gene

112. 1-tetradecanoyl-sn-glycerol 3-phosphate O-acyltransferase (n-C12:0) (rxn08083_c0), EC 2.3.1.51
   H+ + Dodecanoyl-ACP + 1-dodecanoyl-sn-glycerol 3-phosphate -> ACP + 1,2-didodecanoyl-sn-glycerol 3-phosphate  (cytosol_0)
   Genes: fig|287.6647.peg.419

113. CDP-diacylglycerol synthetase (n-C12:0) (rxn08306_c0), EC 2.7.7.41
   CTP + 1,2-didodecanoyl-sn-glycerol 3-phosphate <-> PPi + H+ + CDP-1,2-didodecanoylglycerol  (cytosol_0)
   Genes: fig|287.6647.peg.1432 or fig|287.6647.peg.2997

114. Phosphatidylserine syntase (n-C12:0) (rxn09205_c0), EC 2.7.8.8
   L-Serine + CDP-1,2-didodecanoylglycerol -> CMP + 2 H+ + phosphatidylserine didodecanoyl  (cytosol_0)
   Genes: fig|287.6647.peg.5601

115. Phosphatidylserine decarboxylase (n-C12:0) (rxn09197_c0), EC 4.1.1.65
   2 H+ + phosphatidylserine didodecanoyl <-> CO2 + phosphatidylethanolamine didodecanoyl  (cytosol_0)
   Genes: fig|287.6647.peg.5876

116. Phosphatidylglycerol synthase (n-C12:0) (rxn09108_c0), EC 2.7.8.5
   Glycerol-3-phosphate + CDP-1,2-didodecanoylglycerol <-> CMP + Phosphatidylglycerophosphate didodecanoyl  (cytosol_0)
   Genes: fig|287.6647.peg.2781

117. phosphatidylglycerol phosphate phosphatase (n-C14:0) (rxn09101_c0), EC 3.1.3.27
   H2O + Phosphatidylglycerophosphate didodecanoyl -> Phosphate + H+ + Phosphatidylglycerol didodecanoyl  (cytosol_0)
   Genes: fig|287.6647.peg.985

118. diacylglycerol kinase (n-C12:0) (rxn08294_c0), EC 2.7.1.107
   ATP + 1,2-Diacyl-sn-glycerol didodecanoyl <-> ADP + 1,2-didodecanoyl-sn-glycerol 3-phosphate  (cytosol_0)
   Genes: fig|287.6647.peg.1481

119. glycerol-3-phosphate acyltransferase (C12:0) (rxn08546_c0), EC 2.3.1.15
   Glycerol-3-phosphate + Dodecanoyl-ACP -> ACP + 1-dodecanoyl-sn-glycerol 3-phosphate  (cytosol_0)
   Genes: fig|287.6647.peg.1410

120. Lysophospholipase L1 (2-acylglycerophosphotidate, n-C12:0) (periplasm) (rxn08796_c0), EC 3.1.1.5
   H2O + 1-dodecanoyl-sn-glycerol 3-phosphate <-> H+ + Glycerol-3-phosphate + ddca  (cytosol_0)
   Genes: fig|287.6647.peg.366 or fig|287.6647.peg.1797

121. Lysophospholipase L2 (2-acylglycerophosphotidate, n-C12:0) (rxn08817_c0), EC 3.1.1.5
   H2O + 2-dodecanoyl-sn-glycerol 3-phosphate <-> 2 H+ + Glycerol-3-phosphate + ddca  (cytosol_0)
   Genes: fig|287.6647.peg.366 or fig|287.6647.peg.1797

122. Lysophospholipase L2 (2-acylglycerophosphotidate, n-C18:1) (rxn08823_c0), EC 3.1.1.5
   H2O + 2-octadec-11-enoyl-sn-glycerol 3-phosphate <-> 2 H+ + Glycerol-3-phosphate + octadecenoate  (cytosol_0)
   Genes: fig|287.6647.peg.366 or fig|287.6647.peg.1797

123. Lysophospholipase L1 (2-acylglycerophosphotidate, n-C18:1) (periplasm) (rxn08802_c0), EC 3.1.1.5
   H2O + 1-octadec-11-enoyl-sn-glycerol 3-phosphate <-> 2 H+ + Glycerol-3-phosphate + octadecenoate  (cytosol_0)
   Genes: fig|287.6647.peg.366 or fig|287.6647.peg.1797

124. Lysophospholipase L1 (2-acylglycerophosphotidate, n-C16:0) (periplasm) (rxn08799_c0), EC 3.1.1.5
   H2O + 1-hexadecanoyl-sn-glycerol 3-phosphate <-> 2 H+ + Glycerol-3-phosphate + Palmitate  (cytosol_0)
   Genes: fig|287.6647.peg.366 or fig|287.6647.peg.1797

125. glycerol-3-phosphate acyltransferase (C18:0) (rxn08551_c0), EC 2.3.1.15
   H+ + Glycerol-3-phosphate + Octadecanoyl-ACP -> ACP + 1-octadecanoyl-sn-glycerol 3-phosphate  (cytosol_0)
   Genes: fig|287.6647.peg.1410

126. Lysophospholipase L1 (2-acylglycerophosphotidate, n-C18:0) (periplasm) (rxn08801_c0), EC 3.1.1.5
   H2O + 1-octadecanoyl-sn-glycerol 3-phosphate <-> H+ + Glycerol-3-phosphate + ocdca  (cytosol_0)
   Genes: fig|287.6647.peg.1797 or fig|287.6647.peg.366

127. Phosphatidylglycerol synthase (n-C16:0) (rxn09111_c0), EC 2.7.8.5
   Glycerol-3-phosphate + CDP-1,2-dihexadecanoylglycerol <-> CMP + Phosphatidylglycerophosphate dihexadecanoyl  (cytosol_0)
   Genes: fig|287.6647.peg.2781

128. phosphatidylglycerol phosphate phosphatase (n-C16:0) (rxn09104_c0), EC 3.1.3.27
   H2O + Phosphatidylglycerophosphate dihexadecanoyl -> Phosphate + H+ + Phosphatidylglycerol dihexadecanoyl  (cytosol_0)
   Genes: fig|287.6647.peg.985

129. Phosphatidylglycerol synthase (n-C18:1) (rxn09114_c0), EC 2.7.8.5
   Glycerol-3-phosphate + CDP-1,2-dioctadec-11-enoylglycerol <-> CMP + Phosphatidylglycerophosphate dioctadec-11-enoyl  (cytosol_0)
   Genes: fig|287.6647.peg.2781

130. phosphatidylglycerol phosphate phosphatase (n-C18:1) (rxn09107_c0), EC 3.1.3.27
   H2O + Phosphatidylglycerophosphate dioctadec-11-enoyl -> Phosphate + H+ + Phosphatidylglycerol dioctadec-11-enoyl  (cytosol_0)
   Genes: fig|287.6647.peg.985

131. Lysophospholipase L2 (2-acylglycerophosphotidate, n-C18:0) (rxn08822_c0), EC 3.1.1.5
   H2O + 2-octadecanoyl-sn-glycerol 3-phosphate <-> 2 H+ + Glycerol-3-phosphate + ocdca  (cytosol_0)
   Genes: fig|287.6647.peg.366 or fig|287.6647.peg.1797

132. sn-glycerol 3-phosphate:ubiquinone oxidoreductase (rxn14017_c0), EC 1.1.5.3
   Glycerol-3-phosphate + Q <-> Glycerone-phosphate + QH2  (cytosol_0)
   Genes: fig|287.6647.peg.5914

133. sn-glycerol 3-phosphate:quinone oxidoreductase (rxn14229_c0), EC 1.1.5.3
   Glycerol-3-phosphate + Chinone <-> Glycerone-phosphate + Quinol  (cytosol_0)
   Genes: fig|287.6647.peg.5914

134. Glycerone phosphate phosphohydrolase (alkaline optimum) (rxn00743_c0), EC 3.1.3.1, 3.1.3.2
   H2O + Glycerone-phosphate -> Phosphate + Glycerone  (cytosol_0)
   Genes: fig|287.6647.peg.1804

135. Lysophospholipase L2 (2-acylglycerophosphotidate, n-C16:1) (rxn08821_c0), EC 3.1.1.5
   H2O + 2-hexadec-9-enoyl-sn-glycerol 3-phosphate <-> 2 H+ + Glycerol-3-phosphate + hexadecenoate  (cytosol_0)
   Genes: fig|287.6647.peg.366 or fig|287.6647.peg.1797